One subsystem of AGORA 1.03 Butyrivibrio fibrisolvens 16/4, a genome-scale metabolic model of Butyrivibrio fibrisolvens 16/4: 9 reactions and 9 genes.

1. Glucosyltransferase IV, reversible
   phosphate + Sucrose ⇌ D-Fructose + D-Glucose 1-phosphate  (cytosol)
   Genes: 657324.3.peg.1015

2. heptosyltransferase II (LPS core synthesis), EC 2
   ADP-L-glycero-D-manno-heptose + heptosyl-kdo2-lipidA → ADP + H+ + heptosyl-heptosyl-kdo2-lipidA  (cytosol)
   Genes: 657324.3.peg.445

3. 3-deoxy-manno-octulosonate-8-phosphatase, EC 3.1.3.45
   H2O + 3-Deoxy-D-manno-octulosonate 8-phosphate → 3-Deoxy-D-manno-2-octulosonate + phosphate  (cytosol)
   Genes: 657324.3.peg.200

4. sedoheptulose 7-phosphate isomerase (reversible)
   Sedoheptulose 7-phosphate ⇌ D-Glycero-D-manno-heptose 7-phosphate  (cytosol)
   Genes: 657324.3.peg.440

5. D-glycero-D-manno-heptose 7-phosphate kinase
   ATP + D-Glycero-D-manno-heptose 7-phosphate → ADP + D-Glycero-D-manno-heptose 1,7-bisphosphate + H+  (cytosol)
   Genes: 657324.3.peg.441 and 657324.3.peg.442

6. D-glycero-D-manno-heptose 1,7-bisphosphate phosphatase
   D-Glycero-D-manno-heptose 1,7-bisphosphate + H2O → D-Glycero-D-manno-heptose 1-phosphate + phosphate  (cytosol)
   Genes: 657324.3.peg.439

7. D-glycero-D-manno-hepose 1-phosphate adenyltransferase, EC 2.7.7.70
   ATP + D-Glycero-D-manno-heptose 1-phosphate + H+ → ADP-D-glycero-D-manno-heptose + Diphosphate  (cytosol)
   Genes: 657324.3.peg.441 and 657324.3.peg.442

8. dTDP-4-dehydrorhamnose reductase, reversible
   dTDP-4-dehydro-6-deoxy-L-mannose(2-) + H+ + NADPH ⇌ dTDP-L-rhamnose + NADP+  (cytosol)
   Genes: 657324.3.peg.2578

9. UDP-3-O-(3-hydroxymyristoyl)glucosamine acyltransferase, EC 2.3.1.191
   (R)-3-Hydroxytetradecanoyl-[acyl-carrier protein] + UDP-3-O-(3-hydroxytetradecanoyl)-D-glucosamine → acyl carrier protein + H+ + UDP-2,3-bis(3-hydroxytetradecanoyl)glucosamine  (cytosol)
   Genes: 657324.3.peg.2531

Genes: 657324.3.peg.1015, 657324.3.peg.441, 657324.3.peg.442, 657324.3.peg.439, 657324.3.peg.445, 657324.3.peg.200, 657324.3.peg.440, 657324.3.peg.2578, 657324.3.peg.2531

Subsystem: Lipopolysaccharide biosynthesis